Organism: Bos taurus
Category: Metabolite Pathway / Metabolic
Propagated by homology from SMP0035774

## Summary
A triglyceride (TG, triacylglycerol, TAG, or triacylglyceride) is an ester derived from glycerol and three fatty acids. Triglycerides are the main constituents of body fat in humans and other animals, as well as vegetable fat. They are also present in the blood to enable the bidirectional transference of adipose fat and blood glucose from the liver, and are a major component of human skin oils (Wikipedia). De novo biosynthesis of triglycerides is also known as the phosphatidic acid pathway, and it is mainly associated with the liver and adipose tissue. All membrane-localized enzymes are coloured dark green in the image. First, dihydroxyacetone phosphate (or glycerone phosphate) from glycolysis is used by the cytosolic enzyme glycerol-3-phosphate dehydrogenase [NAD(+)] to synthesize sn-glycerol 3-phosphate. Second, the mitochondrial outer membrane enzyme glycerol-3-phosphate acyltransferase esterifies an acyl-group to the sn-1 position of sn-glycerol 3-phosphate to form 1-acyl-sn-glycerol 3-phosphate (lysophosphatidic acid or LPA). The next three steps are localized to the endoplasmic reticulum membrane. The enzyme 1-acyl-sn-glycerol-3-phosphate acyltransferase converts LPA into phosphatidic acid (1,2-diacyl-sn-glycerol 3-phosphate) by esterifying an acyl-group to the sn-2 position of the glycerol backbone. Next, magnesium-dependent phosphatidate phosphatase catalyzes the conversion of phosphatidic acid into diacylglycerol. Last, the enzyme diacylglycerol O-acyltransferase synthesizes triacylglycerol from diacylglycerol and a fatty acyl-CoA.

## Proteins
Glycerol-3-phosphate dehydrogenase [NAD(+)], cytoplasmic (GPD1, Q5EA88); Dihydroxyacetone phosphate acyltransferase (GNPAT, A4IF87); Lipin 1 (LPIN1, E1BPE8); Diacylglycerol O-acyltransferase 1 (DGAT1, Q8MK44); 1-acyl-sn-glycerol-3-phosphate acyltransferase alpha (AGPAT1, Q95JH2)

## Metabolites
Coenzyme A; DG(21:0/i-15:0/0:0); Dihydroxyacetone phosphate; Glycerol 3-phosphate; Heneicosanoyl-CoA; Hydrogen Ion; Isononadecanoyl-CoA; Isopentadecanoyl-CoA; LPA(21:0/0:0); NAD; NADH; PA(21:0/i-15:0); Phosphate; TG(21:0/i-15:0/i-19:0); Water

## Reactions and transport
1. NADH + Dihydroxyacetone phosphate + Hydrogen Ion => NAD + Glycerol 3-phosphate; catalyst: Glycerol-3-phosphate dehydrogenase [NAD(+)], cytoplasmic (GPD1)
2. Heneicosanoyl-CoA + Glycerol 3-phosphate => Coenzyme A + LPA(21:0/0:0); catalyst: Dihydroxyacetone phosphate acyltransferase (GNPAT)
3. Transport: LPA(21:0/0:0) [Mitochondrial Outer Membrane] => LPA(21:0/0:0) [Endoplasmic Reticulum Membrane]
4. Isopentadecanoyl-CoA + LPA(21:0/0:0) => Coenzyme A + PA(21:0/i-15:0); catalyst: 1-acyl-sn-glycerol-3-phosphate acyltransferase alpha (AGPAT1)
5. Water + PA(21:0/i-15:0) => DG(21:0/i-15:0/0:0) + Phosphate; catalyst: Lipin 1 (LPIN1)
6. Isononadecanoyl-CoA + DG(21:0/i-15:0/0:0) => Coenzyme A + TG(21:0/i-15:0/i-19:0); catalyst: Diacylglycerol O-acyltransferase 1 (DGAT1)

## Linked pathways
Glycolysis via Dihydroxyacetone phosphate

## References
PMID 8944226, PMID 16305752, PMID 11860120, PMID 19393038, PMID 11827942, PMID 12077321

Pathway: De Novo Triacylglycerol Biosynthesis TG(21:0/i-15:0/i-19:0) (SMP0109719, PW110762)